Path2Models BMID000000140816: Streptomycin biosynthesis
Organism: Bifidobacterium longum subsp. longum (strain ATCC 15707 / DSM 20219 / JCM 1217 / NCTC 11818 / E194b)
7 reactions and 6 genes.
The model assigns no subsystems; reactions are grouped by the KEGG pathway of their KEGG reaction, so a group may be only a fragment of its pathway. Arrows are two-way because the pipeline did not curate directions.

- H(+) + beta-D-glucose 6-phosphate(2-) + ADP <-> ATP + D-glucopyranose in the intracellular. ATP:D-glucose 6-phosphotransferase (EC 2.7.1.1, 2.7.1.2), encoded by BLLJ_RS08100 [BLLJ_1572].
- H2O + 1D-myo-inositol 3-phosphate(2-) <-> myo-inositol + phosphate in the intracellular. 1D-myo-Inositol 3-phosphate phosphohydrolase (EC 3.1.3.25), encoded by BLLJ_RS07575 [BLLJ_1467].
- H(+) + dTDP-4-dehydro-6-deoxy-L-mannose(2-) + NADPH <-> NADP(+) + dTDP-6-deoxy-beta-L-mannose in the intracellular. dTDP-6-deoxy-L-talose:NADP+ 4-oxidoreductase (EC 1.1.1.133, 1.1.1.134), encoded by BLLJ_RS09310 [BLLJ_1802].
- dTDP-4-dehydro-6-deoxy-L-mannose(2-) <-> dTDP-4-dehydro-6-deoxy-alpha-D-glucose in the intracellular. dTDP-4-dehydro-6-deoxy-D-glucose 3,5-epimerase (EC 5.1.3.13), encoded by BLLJ_RS09310 [BLLJ_1802].
- H2O + dTDP-4-dehydro-6-deoxy-alpha-D-glucose <-> dTDP-alpha-D-glucose in the intracellular. dTDPglucose 4,6-hydro-lyase (EC 4.2.1.46), encoded by rfbB [BLLJ_1804].
- H(+) + diphosphate(3-) + dTDP-alpha-D-glucose <-> H(+) + dTTP(3-) + alpha-D-glucose 1-phosphate(2-) in the intracellular. dTTP:alpha-D-glucose-1-phosphate thymidylyltransferase (EC 2.7.7.24, 2.7.7.33), encoded by rfbA [BLLJ_1801].
- beta-D-glucose 6-phosphate(2-) <-> alpha-D-glucose 1-phosphate(2-) in the intracellular. alpha-D-Glucose 1-phosphate 1,6-phosphomutase (EC 5.4.2.2, 5.4.2.5), encoded by pgm [BLLJ_1633].

Genes: BLLJ_RS08100, BLLJ_RS07575, BLLJ_RS09310, rfbB, rfbA, pgm